One subsystem of 1538295.0 (lanl/friendlyNets), a genome-scale metabolic model of Aquabacterium sp. NJ1: 9 reactions and 8 genes.
The model file names no subsystems; reactions are grouped by the subsystem or pathway that their identifiers have in BiGG, VMH, KEGG or MetaCyc, so a group may be only a fragment of its pathway.

1. rxn41452_c0, EC 2.1.1.197
   S-Adenosyl-L-methionine + Malonyl-acyl-carrierprotein- ⇌ S-Adenosyl-homocysteine + Malonyl-acp-methyl-ester  (cytosol)
   Genes: KGM39651.1

2. 3-oxo-glutaryl-[acp] methyl ester synthase
   Malonyl-acp-methyl-ester + Malonyl-acyl-carrierprotein- ⇌ CO2 + ACP + 3-Ketoglutaryl-ACP-methyl-ester  (cytosol)
   Genes: KGM39270.1 or KGM40339.1

3. 3-oxo-glutaryl-[acp] methyl ester reductase, EC 1.1.1.100
   3-Ketoglutaryl-ACP-methyl-ester + NADPH + H+ ⇌ 3-Hydroxyglutaryl-ACP-methyl-ester + NADP  (cytosol)
   Genes: KGM39272.1

4. RXN-11477, EC 4.2.1.59
   3-Hydroxyglutaryl-ACP-methyl-ester → H2O + Enoylglutaryl-ACP-methyl-esters  (cytosol)
   Genes: KGM39225.1

5. RXN-11478, EC 1.3.1.10
   Enoylglutaryl-ACP-methyl-esters + NADPH + H+ ⇌ Glutaryl-ACP-methyl-esters + NADP  (cytosol)
   Genes: KGM41672.1 or KGM41233.1

6. 3-oxo-pimeloyl-[acp] methyl ester reductase, EC 1.1.1.100
   3-Ketopimeloyl-ACP-methyl-esters + NADPH + H+ ⇌ NADP + 3-hydroxypimeloyl-ACP-methyl-esters  (cytosol)
   Genes: KGM39272.1

7. RXN-11481, EC 4.2.1.59
   3-hydroxypimeloyl-ACP-methyl-esters → H2O + Enoylpimeloyl-ACP-methyl-esters  (cytosol)
   Genes: KGM39225.1

8. RXN-11482, EC 1.3.1.10
   Enoylpimeloyl-ACP-methyl-esters + NADPH + H+ ⇌ O-[S-(6-methoxycarbonylhexanoyl)pantetheine-4'-phosphoryl]-L-serine(1-) residue + NADP  (cytosol)
   Genes: KGM41672.1 or KGM41233.1

9. biotin synthase, EC 2.8.1.6
   2 S-Adenosyl-L-methionine + L-Cysteine + Dethiobiotin → L-Alanine + 2 L-Methionine + BIOT + 2 5'-Deoxyadenosine  (cytosol)
   Genes: KGM40009.1

Genes: KGM39272.1, KGM41672.1, KGM41233.1, KGM39225.1, KGM39270.1, KGM40339.1, KGM39651.1, KGM40009.1

Subsystem: biotin biosynthesis I